One subsystem of AGORA 1.03 Weissella paramesenteroides ATCC 33313, a genome-scale metabolic model of Weissella paramesenteroides ATCC 33313: 4 reactions and 2 genes.

- Dimethylallyl diphosphate + Isopentenyl diphosphate => Geranyl diphosphate + Diphosphate in the cytosol. Dimethylallyltranstransferase (EC 2.5.1.1), encoded by 585506.3.peg.572.
- Geranyl diphosphate + Isopentenyl diphosphate => Farnesyl diphosphate + Diphosphate in the cytosol. Geranyltranstransferase (EC 2.5.1.10), encoded by 585506.3.peg.572.
- Farnesyl diphosphate + Isopentenyl diphosphate => 2-trans,6-trans,10-trans-geranylgeranyl diphosphate(3-) + Diphosphate in the cytosol. Farnesyltranstransferase (EC 2.5.1.29), encoded by 585506.3.peg.821.
- Coenzyme A + (R)-mevalonate + 2 Nicotinamide adenine dinucleotide phosphate <=> 2 proton + Hydroxymethylglutaryl-CoA + 2 Nicotinamide adenine dinucleotide phosphate - reduced in the cytosol. (R)-Mevalonate:NADP+ Oxidoreductase (Coa Acylating), no gene assigned.

Subsystem: Cholesterol metabolism